One subsystem of Genome-scale model of Yarrowia lipolytica W29 (yhong075-sketch/iyali26_gem), a genome-scale metabolic model of Yarrowia lipolytica: 14 reactions and 20 genes.

reaction | equation | compartment | EC | gene rule | PMID
ATP:D-glucosamine 6-phosphotransferase | ATP + D-glucosamine → H+_p+1 + ADP + alpha-D-glucosamine 6-phosphate | cytoplasm | 2.7.1.1, 2.7.1.- | COBRAProtein414 or YALI1_E18539g or COBRAProtein971 | -
glutamine-fructose-6-phosphate transaminase | L-glutamine + D-fructose 6-phosphate + 2 H+_p+1 → L-glutamate + alpha-D-glucosamine 6-phosphate | cytoplasm | 2.6.1.16 | YALI1_B27874g | -
glucosamine-6-phosphate deaminase | H2O + alpha-D-glucosamine 6-phosphate → ammonium + D-fructose 6-phosphate + 2 H+_p+1 | cytoplasm | 3.5.99.6 | YALI1_C01965g | -
phosphoglucosamine mutase | alpha-D-glucosamine 1-phosphate + H+_p+1 ⇌ alpha-D-glucosamine 6-phosphate | cytoplasm | 5.4.2.10, 5.4.2.3 | YALI1_E35005g | -
N-acetylglucosamine-6-phosphate synthase | acetyl-CoA + alpha-D-glucosamine 6-phosphate ⇌ coenzyme A + N-acetyl-D-glucosamine 6-phosphate | cytoplasm | 2.3.1.4 | YALI1_D25450g | -
phosphoacetylglucosamine mutase | N-acetyl-D-glucosamine 6-phosphate ⇌ N-acetyl-alpha-D-glucosamine 1-phosphate | cytoplasm | 5.4.2.3 | YALI1_E35005g | -
UDP-N-acetylglucosamine diphosphorylase | UTP + N-acetyl-alpha-D-glucosamine 1-phosphate ⇌ 2 H+_p+1 + diphosphate + UDP-N-acetyl-alpha-D-glucosamine | cytoplasm | 2.7.7.23 | YALI1_E03762g | -
UTP:N-acetyl-alpha-D-glucosamine-1-phosphate uridylyltransferase | H+_p+1 + UTP + N-acetyl-alpha-D-glucosamine 1-phosphate → diphosphate + UDP-N-acetyl-D-glucosamine | cytoplasm | 2.7.7.23 | YALI1_E03762g | -
chitin synthase | UDP-N-acetyl-alpha-D-glucosamine → H+_p+1 + UDP + chitin | cytoplasm | 2.4.1.16 | YALI1_B21313g or YALI1_D34288g or YALI1_D04055g or YALI1_C33406g or COBRAProtein239 or COBRAProtein240 or YALI1_F36415g | -
chitin deacetylase | H2O [cytoplasm] + chitin [cytoplasm] → H+_p+1 [cytoplasm] + acetate [cytoplasm] + chitosan [endosome] | several | 3.5.1.41 | YALI1_F38476g | -
[1,4-(N-Acetyl-beta-D-glucosaminyl)]n glycanohydrolase | H2O + chitin → N-Acetyl-D-Glucosamine | cytoplasm | 3.2.1.14 | YALI1_A02198g or YALI1_D28351g or YALI1_F06904g | -
N-Acetyl-D-Glucosamine kinase | ATP + N-Acetyl-D-Glucosamine → ADP + N-acetyl-D-glucosamine 6-phosphate | cytoplasm | 2.7.1.162 | - | -
N-Acetyl-D-glucosamine-6-phosphate amidohydrolase | H2O + N-acetyl-D-glucosamine 6-phosphate → acetate + alpha-D-glucosamine 6-phosphate | cytoplasm | 3.5.1.25 | YALI1_E23988g | -
N-Acetyl-D-glucosamine 1-phosphate 1,6-phosphomutase | N-acetyl-D-glucosamine 6-phosphate ⇌ N-acetyl-alpha-D-glucosamine 1-phosphate | cytoplasm | 5.4.2.3 | YALI1_E35005g | -

Subsystem: Amino sugar and nucleotide sugar metabolism